# Secondary Metabolites: Enterobacterial Common Antigen Biosynthesis (SMP0449511)

Organism: Plesiomonas shigelloides 302-73
Category: Metabolite Pathway / Metabolic
Propagated by homology from SMP0000975

## Summary
The biosynthesis of a enterobacterial common antigen can begin with a di-trans,octa-cis-undecaprenyl phosphate interacts with a Uridine diphosphate-N-acetylglucosamine through undecaprenyl-phosphate α-N-acetylglucosaminyl transferase resulting in a N-acetyl-α-D-glucosaminyl-diphospho-ditrans,octacis-undecaprenol and a Uridine 5'-monophosphate. The N-acetyl-α-D-glucosaminyl-diphospho-ditrans,octacis-undecaprenol then reacts with an UDP-ManNAcA from the Amino sugar and nucleotide sugar metabolism pathway. This reaction is metabolized by a UDP-N-acetyl-D-mannosaminuronic acid transferase resulting in a uridine 5' diphosphate, a hydrogen ion and a Undecaprenyl N-acetyl-glucosaminyl-N-acetyl-mannosaminuronate-4-acetamido-4,6-dideoxy-D-galactose pyrophosphate. Glucose 1 phosphate can be metabolize by interacting with a hydrogen ion and a thymidine 5-triphosphate by either reacting with a dTDP-glucose pyrophosphorylase or a dTDP-glucose pyrophosphorylase 2 resulting in the release of a pyrophosphate and a dTDP-D-glucose. The latter compound is then dehydrated through an dTDP-glucose 4,6-dehydratase 2 resulting in water and dTDP-4-dehydro-6-deoxy-D-glucose. The latter compound interacts with L-glutamic acid through a dTDP-4-dehydro-6-deoxy-D-glucose transaminase resulting in the release of oxoglutaric acid and dTDP-thomosamine. The latter compound interacts with acetyl-coa through a dTDP-fucosamine acetyltransferase resulting in a Coenzyme A, a hydrogen Ion and a TDP-Fuc4NAc. Undecaprenyl N-acetyl-glucosaminyl-N-acetyl-mannosaminuronate-4-acetamido-4,6-dideoxy-D-galactose pyrophosphate then interacts with a TDP--Fuc4NAc through a 4-acetamido-4,6-dideoxy-D-galactose transferase resulting in a hydrogen ion, a dTDP and a Undecaprenyl N-acetyl-glucosaminyl-N-acetyl-mannosaminuronate-4-acetamido-4,6-dideoxy-D-galactose pyrophosphate. This compound is then transported through a protein wzxE into the periplasmic space so that it can be incorporated into the outer membrane.